iCBI665 (EarthToMooney/scRBA): Glycerolipid metabolism
Organism: an organism or community that the file does not name
3 reactions and 3 genes.
The model file names no subsystems; reactions are grouped by the subsystem or pathway that their identifiers have in BiGG, VMH, KEGG or MetaCyc, so a group may be only a fragment of its pathway.

- H2O + NAD + D Glyceraldehyde <=> 2 H plus + NADH + Glycerate in the cytosol_0. D-Glyceraldehyde dehydrogenase (EC 1.2.1.3), encoded by CLO1313_RS14795_CDS_1 [CLO1313_RS14795].
- UDP glucose + 1 2 Diacyl sn glycerol => UDP + Glcbeta1 3acyl2Gro in the cytosol_0. UDPglucose:1,2-diacylglycerol 3-D-glucosyltransferase (EC 2.4.1.157), encoded by CLO1313_RS03770_CDS_1 [CLO1313_RS03770].
- Glycerol => H2O + 3 Hydroxypropanal in the cytosol_0. Glycerol dehydratase (EC 4.2.1.30), encoded by Unknown [U].

Genes: CLO1313_RS14795_CDS_1, CLO1313_RS03770_CDS_1, Unknown